Pathway: Biosynthesis of cofactors - Wolbachia endosymbiont of Drosophila simulans wHa
KEGG pathway wen01240
Organism: Wolbachia endosymbiont of Drosophila simulans wHa (Prokaryotes > Bacteria > Alphaproteobacteria > Wolbachia)
Projected from a reference pathway through KEGG orthologs, so not all of it need apply to this organism.
Class: Pathway map

## Pyrimidine ribonucleotide biosynthesis, UMP => UDP/UTP,CDP/CTP (module M00052, complete in this genome)
1. UMP <=> UDP. ATP + UMP <=> ADP + UDP (R00158, EC 2.7.4.22). Catalysed by uridylate kinase: pyrH (wHa_04250).
2. UDP <=> UTP. ATP + UDP <=> ADP + UTP (R00156, EC 2.7.4.6). Catalysed by nucleoside-diphosphate kinase: ndk (wHa_09870).
3. UTP => CTP. ATP + UTP + Ammonia <=> ADP + Orthophosphate + CTP (R00571, EC 6.3.4.2). Catalysed by CTP synthase: pyrG (wHa_03110). Alternatively: ATP + UTP + L-Glutamine + H2O <=> ADP + Orthophosphate + CTP + L-Glutamate (R00573, EC 6.3.4.2). Catalysed by CTP synthase: pyrG.
4. CTP <=> CDP. ATP + CDP <=> ADP + CTP (R00570, EC 2.7.4.6). Catalysed by nucleoside-diphosphate kinase: ndk.

## Adenine ribonucleotide biosynthesis, IMP => ADP,ATP (module M00049, complete in this genome)
1. IMP => N6-(1,2-Dicarboxyethyl)-AMP. GTP + IMP + L-Aspartate <=> GDP + Orthophosphate + N6-(1,2-Dicarboxyethyl)-AMP (R01135, EC 6.3.4.4). Catalysed by adenylosuccinate synthase: purA (wHa_05040).
2. N6-(1,2-Dicarboxyethyl)-AMP => AMP. N6-(1,2-Dicarboxyethyl)-AMP <=> Fumarate + AMP (R01083, EC 4.3.2.2). Catalysed by adenylosuccinate lyase: purB (wHa_06660).
3. AMP => ADP. ATP + AMP <=> 2 ADP (R00127, EC 2.7.4.3). Catalysed by adenylate kinase: adk (wHa_05590).
4. ADP => ATP. ATP + NDP <=> ADP + Nucleoside triphosphate (R00331, EC 2.7.4.6). Catalysed by nucleoside-diphosphate kinase: ndk.

## Lipoic acid biosynthesis, plants and bacteria, octanoyl-ACP => dihydrolipoyl-E2/H (module M00881, complete in this genome)
1. Octanoyl-[acp] => [Lipoyl-carrier protein E2]-N6-octanoyl-L-lysine. Octanoyl-[acp] + Lipoyl-carrier protein E2 <=> [Lipoyl-carrier protein E2]-N6-octanoyl-L-lysine + Acyl-carrier protein (R12427, EC 2.3.1.181). Catalysed by lipoyl(octanoyl) transferase: lipB (wHa_08490).
2. [Lipoyl-carrier protein E2]-N6-octanoyl-L-lysine => Enzyme N6-(dihydrolipoyl)lysine. [Lipoyl-carrier protein E2]-N6-octanoyl-L-lysine + [Fe-S] cluster scaffold protein carrying a [4Fe-4S]2+ cluster + 2 S-Adenosyl-L-methionine + 2 Reduced [2Fe-2S] ferredoxin + 8 H+ <=> Enzyme N6-(dihydrolipoyl)lysine + [Fe-S] cluster scaffold protein + 2 Hydrogen sulfide + 4 Fe2+ + 2 L-Methionine + 2 5'-Deoxyadenosine + 2 Oxidized [2Fe-2S] ferredoxin (R12423, EC 2.8.1.8). Catalysed by lipoyl synthase: lipA (wHa_04590).
3. From the substrate of step 1: Octanoyl-[acp] => [Glycine cleavage system H]-N6-octanoyl-L-lysine. Octanoyl-[acp] + Glycine cleavage system H <=> [Glycine cleavage system H]-N6-octanoyl-L-lysine + Acyl-carrier protein (R12428, EC 2.3.1.181). Catalysed by lipoyl(octanoyl) transferase: lipB.
4. [Glycine cleavage system H]-N6-octanoyl-L-lysine => Dihydrolipoylprotein. [Glycine cleavage system H]-N6-octanoyl-L-lysine + [Fe-S] cluster scaffold protein carrying a [4Fe-4S]2+ cluster + 2 S-Adenosyl-L-methionine + 2 Reduced [2Fe-2S] ferredoxin + 8 H+ <=> Dihydrolipoylprotein + [Fe-S] cluster scaffold protein + 2 Hydrogen sulfide + 4 Fe2+ + 2 L-Methionine + 2 5'-Deoxyadenosine + 2 Oxidized [2Fe-2S] ferredoxin (R12424, EC 2.8.1.8). Catalysed by lipoyl synthase: lipA.

## Glutathione biosynthesis, glutamate => glutathione (module M00118, complete in this genome)
1. L-Glutamate => gamma-L-Glutamyl-L-cysteine. ATP + L-Glutamate + L-Cysteine <=> ADP + Orthophosphate + gamma-L-Glutamyl-L-cysteine (R00894, EC 6.3.2.2). Catalysed by glutamate---cysteine ligase: wHa_09910.
2. gamma-L-Glutamyl-L-cysteine => Glutathione. ATP + gamma-L-Glutamyl-L-cysteine + Glycine <=> ADP + Orthophosphate + Glutathione (R00497, EC 6.3.2.3). Catalysed by glutathione synthase: gshB (wHa_05240).

## Riboflavin biosynthesis, plants and bacteria, GTP => riboflavin/FMN/FAD (module M00125, partly present)
1. GTP => 2,5-Diamino-6-(5-phospho-D-ribosylamino)pyrimidin-4(3H)-one. GTP + 4 H2O <=> Formate + 2,5-Diamino-6-(5-phospho-D-ribosylamino)pyrimidin-4(3H)-one + 2 Orthophosphate (R00425, EC 3.5.4.25). Catalysed by GTP cyclohydrolase II: ribA (wHa_00030).
2. 2,5-Diamino-6-(5-phospho-D-ribosylamino)pyrimidin-4(3H)-one => 5-Amino-6-(5'-phosphoribosylamino)uracil. 2,5-Diamino-6-(5-phospho-D-ribosylamino)pyrimidin-4(3H)-one + H2O <=> 5-Amino-6-(5'-phosphoribosylamino)uracil + Ammonia (R03459, EC 3.5.4.26). Catalysed by diaminohydroxyphosphoribosylaminopyrimidine deaminase / 5-amino-6-(5-phosphoribosylamino)uracil reductase: ribD (wHa_06010).
3. 5-Amino-6-(5'-phosphoribosylamino)uracil => 5-Amino-6-(5'-phospho-D-ribitylamino)uracil. 5-Amino-6-(5'-phospho-D-ribitylamino)uracil + NADP+ <=> 5-Amino-6-(5'-phosphoribosylamino)uracil + NADPH + H+ (R03458, EC 1.1.1.193). Catalysed by diaminohydroxyphosphoribosylaminopyrimidine deaminase / 5-amino-6-(5-phosphoribosylamino)uracil reductase: ribD.
4. 5-Amino-6-(5'-phospho-D-ribitylamino)uracil => 5-Amino-6-(1-D-ribitylamino)uracil. Reaction R07280. No gene is listed for this step.
5. New starting compound: D-Ribulose 5-phosphate => L-3,4-Dihydroxybutan-2-one 4-phosphate. D-Ribulose 5-phosphate <=> L-3,4-Dihydroxybutan-2-one 4-phosphate + Formate (R07281, EC 4.1.99.12). Catalysed by 3,4-dihydroxy 2-butanone 4-phosphate synthase: ribB (wHa_05500).
6. 5-Amino-6-(1-D-ribitylamino)uracil + L-3,4-Dihydroxybutan-2-one 4-phosphate => 6,7-Dimethyl-8-(D-ribityl)lumazine. 5-Amino-6-(1-D-ribitylamino)uracil + L-3,4-Dihydroxybutan-2-one 4-phosphate <=> 6,7-Dimethyl-8-(D-ribityl)lumazine + 2 H2O + Orthophosphate (R04457, EC 2.5.1.78). Catalysed by 6,7-dimethyl-8-ribityllumazine synthase: ribH (wHa_01720).
7. 6,7-Dimethyl-8-(D-ribityl)lumazine => Riboflavin. 2 6,7-Dimethyl-8-(D-ribityl)lumazine <=> Riboflavin + 5-Amino-6-(1-D-ribitylamino)uracil (R00066, EC 2.5.1.9). Catalysed by riboflavin synthase: ribE (wHa_01060).
8. Riboflavin => FMN. ATP + Riboflavin <=> ADP + FMN (R00549, EC 2.7.1.26). Catalysed by riboflavin kinase / FMN adenylyltransferase: ribF (wHa_06440).
9. FMN => FAD. ATP + FMN <=> Diphosphate + FAD (R00161, EC 2.7.7.2). Catalysed by riboflavin kinase / FMN adenylyltransferase: ribF.

## Heme biosynthesis, plants and bacteria, glutamate => heme (module M00121, partly present)
1. L-Glutamate => L-Glutamyl-tRNA(Glu). tRNA(Glu) + L-Glutamate + ATP <=> L-Glutamyl-tRNA(Glu) + Diphosphate + AMP (R05578, EC 6.1.1.17). Catalysed by glutamyl-tRNA synthetase: gltX1 (wHa_03940), gltX (wHa_06610).
2. L-Glutamyl-tRNA(Glu) => (S)-4-Amino-5-oxopentanoate. Reaction R04109. No gene is listed for this step.
3. (S)-4-Amino-5-oxopentanoate => 5-Aminolevulinate. Reaction R02272. No gene is listed for this step.
4. 5-Aminolevulinate => Porphobilinogen. 2 5-Aminolevulinate <=> Porphobilinogen + 2 H2O (R00036, EC 4.2.1.24). Catalysed by porphobilinogen synthase: hemB (wHa_00740).
5. Porphobilinogen => Hydroxymethylbilane. 4 Porphobilinogen + H2O <=> Hydroxymethylbilane + 4 Ammonia (R00084, EC 2.5.1.61). Catalysed by hydroxymethylbilane synthase: hemC (wHa_04320).
6. Hydroxymethylbilane => Uroporphyrinogen III. Hydroxymethylbilane <=> Uroporphyrinogen III + H2O (R03165, EC 4.2.1.75). Catalysed by uroporphyrinogen-III synthase: wHa_08340.
7. Uroporphyrinogen III => Coproporphyrinogen III. Uroporphyrinogen III <=> Coproporphyrinogen III + 4 CO2 (R03197, EC 4.1.1.37). Catalysed by uroporphyrinogen decarboxylase: hemE (wHa_08610).
8. Coproporphyrinogen III => Protoporphyrinogen IX. Coproporphyrinogen III + Oxygen <=> Protoporphyrinogen IX + 2 CO2 + 2 H2O (R03220, EC 1.3.3.3). Catalysed by coproporphyrinogen III oxidase: wHa_10150.
9. Protoporphyrinogen IX => Protoporphyrin. Protoporphyrinogen IX + 3 Acceptor <=> Protoporphyrin + 3 Reduced acceptor (R12605, EC 1.3.99.-). Catalysed by protoporphyrinogen IX oxidase: wHa_04090.
10. Protoporphyrin => Heme. Protoporphyrin + Fe2+ <=> Heme + 2 H+ (R00310, EC 4.98.1.1). Catalysed by protoporphyrin/coproporphyrin ferrochelatase: hemH (wHa_09890).

## Pimeloyl-ACP biosynthesis, BioC-BioH pathway, malonyl-ACP => pimeloyl-ACP (module M00572, partly present)
1. Malonyl-[acyl-carrier protein] => Malonyl-[acp] methyl ester. Reaction R09543. No gene is listed for this step.
2. Malonyl-[acp] methyl ester => 3-Ketoglutaryl-[acp] methyl ester. Malonyl-[acp] methyl ester + Malonyl-[acyl-carrier protein] <=> 3-Ketoglutaryl-[acp] methyl ester + CO2 + Acyl-carrier protein (R10115, EC 2.3.1.179). Catalysed by 3-oxoacyl-[acyl-carrier-protein] synthase II: fabF (wHa_09970).
3. 3-Ketoglutaryl-[acp] methyl ester => 3-Hydroxyglutaryl-[acp] methyl ester. 3-Ketoglutaryl-[acp] methyl ester + NADPH + H+ <=> 3-Hydroxyglutaryl-[acp] methyl ester + NADP+ (R10116, EC 1.1.1.100). Catalysed by 3-oxoacyl-[acyl-carrier protein] reductase: fabG (wHa_05470).
4. 3-Hydroxyglutaryl-[acp] methyl ester => Enoylglutaryl-[acp] methyl ester. 3-Hydroxyglutaryl-[acp] methyl ester <=> Enoylglutaryl-[acp] methyl ester + H2O (R10117, EC 4.2.1.59). Catalysed by 3-hydroxyacyl-[acyl-carrier-protein] dehydratase: fabZ (wHa_09040).
5. Enoylglutaryl-[acp] methyl ester => Glutaryl-[acp] methyl ester. Enoylglutaryl-[acp] methyl ester + NADPH + H+ <=> Glutaryl-[acp] methyl ester + NADP+ (R10118, EC 1.3.1.10). Catalysed by enoyl-[acyl-carrier protein] reductase I: fabI (wHa_01420).
6. Glutaryl-[acp] methyl ester => 3-Ketopimeloyl-[acp] methyl ester. Glutaryl-[acp] methyl ester + Malonyl-[acyl-carrier protein] <=> 3-Ketopimeloyl-[acp] methyl ester + CO2 + Acyl-carrier protein (R10119, EC 2.3.1.179). Catalysed by 3-oxoacyl-[acyl-carrier-protein] synthase II: fabF.
7. 3-Ketopimeloyl-[acp] methyl ester => 3-Hydroxypimeloyl-[acp] methyl ester. 3-Ketopimeloyl-[acp] methyl ester + NADPH + H+ <=> 3-Hydroxypimeloyl-[acp] methyl ester + NADP+ (R10120, EC 1.1.1.100). Catalysed by 3-oxoacyl-[acyl-carrier protein] reductase: fabG.
8. 3-Hydroxypimeloyl-[acp] methyl ester => Enoylpimeloyl-[acp] methyl ester. 3-Hydroxypimeloyl-[acp] methyl ester <=> Enoylpimeloyl-[acp] methyl ester + H2O (R10121, EC 4.2.1.59). Catalysed by 3-hydroxyacyl-[acyl-carrier-protein] dehydratase: fabZ.
9. Enoylpimeloyl-[acp] methyl ester => Pimeloyl-[acyl-carrier protein] methyl ester. Enoylpimeloyl-[acp] methyl ester + NADPH + H+ <=> Pimeloyl-[acyl-carrier protein] methyl ester + NADP+ (R10122, EC 1.3.1.10). Catalysed by enoyl-[acyl-carrier protein] reductase I: fabI.
10. Pimeloyl-[acyl-carrier protein] methyl ester => Pimeloyl-[acyl-carrier protein]. Reaction R09725. No gene is listed for this step.

## Ubiquinone biosynthesis, prokaryotes, chorismate (+ polyprenyl-PP) => ubiquinol (module M00117, partly present)
1. Chorismate <=> 4-Hydroxybenzoate. Reaction R01302. No gene is listed for this step.
2. 4-Hydroxybenzoate + all-trans-Polyprenyl diphosphate => 4-Hydroxy-3-polyprenylbenzoate. all-trans-Polyprenyl diphosphate + 4-Hydroxybenzoate <=> 4-Hydroxy-3-polyprenylbenzoate + Diphosphate (R05000, EC 2.5.1.39). Catalysed by 4-hydroxybenzoate polyprenyltransferase: ubiA (wHa_10970).
3. 4-Hydroxy-3-polyprenylbenzoate => 2-Polyprenylphenol. 2-Polyprenylphenol + CO2 <=> 4-Hydroxy-3-polyprenylbenzoate (R04985, EC 4.1.1.98). Catalysed by 4-hydroxy-3-polyprenylbenzoate decarboxylase: ubiD (wHa_10960); flavin prenyltransferase: ubiX (wHa_04450).
4. 2-Polyprenylphenol => 2-Polyprenyl-6-hydroxyphenol. Reaction R08768. No gene is listed for this step.
5. 2-Polyprenyl-6-hydroxyphenol => 2-Polyprenyl-6-methoxyphenol. 2-Polyprenyl-6-hydroxyphenol + S-Adenosyl-L-methionine <=> 2-Polyprenyl-6-methoxyphenol + S-Adenosyl-L-homocysteine (R08769, EC 2.1.1.222). Catalysed by 2-polyprenyl-6-hydroxyphenyl methylase / 3-demethylubiquinone-9 3-methyltransferase: wHa_04930.
6. 2-Polyprenyl-6-methoxyphenol => 2-Methoxy-6-all-trans-polyprenyl-1,4-benzoquinol. 2-Polyprenyl-6-methoxyphenol + Oxygen <=> 2-Methoxy-6-all-trans-polyprenyl-1,4-benzoquinol + H2O (R12658, EC 1.14.13.-). Catalysed by 2-octaprenyl-6-methoxyphenol hydroxylase: ubiH (wHa_00900).
7. 2-Methoxy-6-all-trans-polyprenyl-1,4-benzoquinol => 5-Methoxy-2-methyl-3-(all-trans-polyprenyl)benzene-1,4-diol. S-Adenosyl-L-methionine + 2-Methoxy-6-all-trans-polyprenyl-1,4-benzoquinol <=> S-Adenosyl-L-homocysteine + 5-Methoxy-2-methyl-3-(all-trans-polyprenyl)benzene-1,4-diol (R09737, EC 2.1.1.201). Catalysed by demethylmenaquinone methyltransferase / 2-methoxy-6-polyprenyl-1,4-benzoquinol methylase: ubiE (wHa_04580).
8. 5-Methoxy-2-methyl-3-(all-trans-polyprenyl)benzene-1,4-diol => 3-Demethylubiquinol. 5-Methoxy-2-methyl-3-(all-trans-polyprenyl)benzene-1,4-diol + Reduced acceptor + Oxygen <=> 3-Demethylubiquinol + Acceptor + H2O (R12067, EC 1.14.99.60). Catalysed by 3-demethoxyubiquinol 3-hydroxylase: wHa_09190.
9. 3-Demethylubiquinol => Ubiquinol. S-Adenosyl-L-methionine + 3-Demethylubiquinol <=> S-Adenosyl-L-homocysteine + Ubiquinol (R12657, EC 2.1.1.64). Catalysed by 2-polyprenyl-6-hydroxyphenyl methylase / 3-demethylubiquinone-9 3-methyltransferase: wHa_04930.

## Tetrahydrofolate biosynthesis, mediated by ribA and trpF, GTP => THF (module M00840, partly present)
1. GTP => 2,5-Diamino-6-(5-phospho-D-ribosylamino)pyrimidin-4(3H)-one. Reaction R00425 (ribA), as in step 1 of module M00125.
2. 2,5-Diamino-6-(5-phospho-D-ribosylamino)pyrimidin-4(3H)-one => Dihydroneopterin phosphate. Reaction R11072. No gene is listed for this step.
3. Dihydroneopterin phosphate => 7,8-Dihydroneopterin. Reaction R04621. No gene is listed for this step.
4. 7,8-Dihydroneopterin => 6-(Hydroxymethyl)-7,8-dihydropterin. 7,8-Dihydroneopterin <=> Glycolaldehyde + 6-(Hydroxymethyl)-7,8-dihydropterin (R03504, EC 4.1.2.25). Catalysed by 7,8-dihydroneopterin aldolase/epimerase/oxygenase: folB (wHa_07660).
5. 6-(Hydroxymethyl)-7,8-dihydropterin => 6-Hydroxymethyl-7,8-dihydropterin diphosphate. ATP + 6-(Hydroxymethyl)-7,8-dihydropterin <=> AMP + 6-Hydroxymethyl-7,8-dihydropterin diphosphate (R03503, EC 2.7.6.3). Catalysed by 2-amino-4-hydroxy-6-hydroxymethyldihydropteridine diphosphokinase / dihydropteroate synthase: folP (wHa_07640).
6. From the product of step 4: 6-(Hydroxymethyl)-7,8-dihydropterin => Dihydropteroate. 6-(Hydroxymethyl)-7,8-dihydropterin + 4-Aminobenzoate <=> Dihydropteroate + H2O (R03066, EC 2.5.1.15). Catalysed by 2-amino-4-hydroxy-6-hydroxymethyldihydropteridine diphosphokinase / dihydropteroate synthase: folP.
7. From the product of step 5: 6-Hydroxymethyl-7,8-dihydropterin diphosphate => Dihydropteroate. 6-Hydroxymethyl-7,8-dihydropterin diphosphate + 4-Aminobenzoate <=> Diphosphate + Dihydropteroate (R03067, EC 2.5.1.15). Catalysed by 2-amino-4-hydroxy-6-hydroxymethyldihydropteridine diphosphokinase / dihydropteroate synthase: folP.
8. Dihydropteroate => Dihydrofolate. ATP + Dihydropteroate + L-Glutamate <=> ADP + Orthophosphate + Dihydrofolate (R02237, EC 6.3.2.12, 6.3.2.17). Catalysed by dihydrofolate synthase / folylpolyglutamate synthase: folC (wHa_08780).
9. Dihydrofolate <=> Tetrahydrofolate. Tetrahydrofolate + NAD+ <=> Dihydrofolate + NADH + H+ (R00936, EC 1.5.1.3). Catalysed by dihydrofolate reductase: folA (wHa_07630). Alternatively: Tetrahydrofolate + NADP+ <=> Dihydrofolate + NADPH + H+ (R00939, EC 1.5.1.3). Catalysed by dihydrofolate reductase: folA.

## De novo pyrimidine biosynthesis, glutamine (+ PRPP) => UMP (module M00051, partly present)
1. L-Glutamine => Carbamoyl phosphate. 2 ATP + L-Glutamine + HCO3- + H2O <=> 2 ADP + Orthophosphate + L-Glutamate + Carbamoyl phosphate (R00575, EC 6.3.5.5). Catalysed by carbamoyl-phosphate synthase large subunit: carB (wHa_10770); carbamoyl-phosphate synthase small subunit: carA (wHa_05820).
2. Carbamoyl phosphate => N-Carbamoyl-L-aspartate. Carbamoyl phosphate + L-Aspartate <=> Orthophosphate + N-Carbamoyl-L-aspartate (R01397, EC 2.1.3.2). Catalysed by aspartate carbamoyltransferase catalytic subunit: pyrB (wHa_07250).
3. N-Carbamoyl-L-aspartate => (S)-Dihydroorotate. (S)-Dihydroorotate + H2O <=> N-Carbamoyl-L-aspartate (R01993, EC 3.5.2.3). Catalysed by dihydroorotase: pyrC (wHa_01790).
4. (S)-Dihydroorotate => Orotate. (S)-Dihydroorotate + Quinone <=> Orotate + Hydroquinone (R01868, EC 1.3.5.2). Catalysed by dihydroorotate dehydrogenase: pyrD (wHa_10330).
5. Orotate + 5-Phospho-alpha-D-ribose 1-diphosphate => Orotidine 5'-phosphate. Orotidine 5'-phosphate + Diphosphate <=> Orotate + 5-Phospho-alpha-D-ribose 1-diphosphate (R01870, EC 2.4.2.10). Catalysed by orotate phosphoribosyltransferase: pyrE (wHa_01810).
6. Orotidine 5'-phosphate => UMP. Orotidine 5'-phosphate <=> UMP + CO2 (R00965, EC 4.1.1.23). Catalysed by orotidine-5'-phosphate decarboxylase: pyrF (wHa_03190).

## C1-unit interconversion, prokaryotes (module M00140, partly present)
1. Tetrahydrofolate => 5,10-Methylenetetrahydrofolate. 5,10-Methylenetetrahydrofolate + Glycine + H2O <=> Tetrahydrofolate + L-Serine (R00945, EC 2.1.2.1). Catalysed by glycine hydroxymethyltransferase: glyA (wHa_08660).
2. 5,10-Methylenetetrahydrofolate <=> 5,10-Methenyltetrahydrofolate. 5,10-Methylenetetrahydrofolate + NADP+ <=> 5,10-Methenyltetrahydrofolate + NADPH (R01220, EC 1.5.1.5). Catalysed by methylenetetrahydrofolate dehydrogenase (NADP+) / methenyltetrahydrofolate cyclohydrolase: folD (wHa_04440).
3. 5,10-Methenyltetrahydrofolate <=> 10-Formyltetrahydrofolate. 5,10-Methenyltetrahydrofolate + H2O <=> 10-Formyltetrahydrofolate + H+ (R01655, EC 3.5.4.9). Catalysed by methylenetetrahydrofolate dehydrogenase (NADP+) / methenyltetrahydrofolate cyclohydrolase: folD.
4. 10-Formyltetrahydrofolate => Tetrahydrofolate. Reaction R00943. No gene is listed for this step.

## Further reactions
- Demethylmenaquinol => Menaquinol. Demethylmenaquinol + S-Adenosyl-L-methionine <=> Menaquinol + S-Adenosyl-L-homocysteine (R09736, EC 2.1.1.163). Catalysed by demethylmenaquinone methyltransferase / 2-methoxy-6-polyprenyl-1,4-benzoquinol methylase: ubiE.
- Coproporphyrin III => Fe-coproporphyrin III. Fe-coproporphyrin III + 2 H+ <=> Coproporphyrin III + Fe2+ (R11329, EC 4.99.1.9). Catalysed by protoporphyrin/coproporphyrin ferrochelatase: hemH.
- Glycine => 5-Aminolevulinate. Succinyl-CoA + Glycine <=> 5-Aminolevulinate + CoA + CO2 (R00830, EC 2.3.1.37). Catalysed by 5-aminolevulinate synthase: wHa_10640.
- UDP-glucose => UDP-glucuronate. UDP-glucose + H2O + 2 NAD+ <=> UDP-glucuronate + 2 NADH + 2 H+ (R00286, EC 1.1.1.22). Catalysed by UDPglucose 6-dehydrogenase: wHa_02070.
- 3-Amino-2-oxopropyl phosphate => Pyridoxine phosphate. 3-Amino-2-oxopropyl phosphate + 1-Deoxy-D-xylulose 5-phosphate <=> Pyridoxine phosphate + Orthophosphate + 2 H2O (R05838, EC 2.6.99.2). Catalysed by pyridoxine 5-phosphate synthase: pdxJ (wHa_00470).
- Pyridoxine phosphate => Pyridoxal phosphate. Pyridoxine phosphate + Oxygen <=> Hydrogen peroxide + Pyridoxal phosphate (R00278, EC 1.4.3.5). Catalysed by pyridoxamine 5'-phosphate oxidase: pdxH (wHa_09680).
- Pantetheine 4'-phosphate => Dephospho-CoA. ATP + Pantetheine 4'-phosphate <=> Diphosphate + Dephospho-CoA (R03035, EC 2.7.7.3). Catalysed by pantetheine-phosphate adenylyltransferase: coaD (wHa_04200).
- Thiamine => Thiamin diphosphate. ATP + Thiamine <=> AMP + Thiamin diphosphate (R00619, EC 2.7.6.2). Catalysed by thiamine pyrophosphokinase: wHa_03000.
- Dephospho-CoA => CoA. ATP + Dephospho-CoA <=> ADP + CoA (R00130, EC 2.7.1.24). Catalysed by dephospho-CoA kinase: coaE (wHa_01470).
- Heme => Heme O. Heme + H2O + trans,trans-Farnesyl diphosphate <=> Heme O + Diphosphate (R07411, EC 2.5.1.141). Catalysed by heme o synthase: ctaB (wHa_05330).
- Heme O => Heme A. Heme O + H2O + 2 Acceptor <=> Heme A + 2 Reduced acceptor (R07412, EC 1.17.99.9). Catalysed by heme a synthase: ctaA (wHa_03970).
- NAD+ => NADP+. ATP + NAD+ <=> ADP + NADP+ (R00104, EC 2.7.1.23). Catalysed by NAD+ kinase: ppnK (wHa_07520).
- Dihydrofolate <=> Folate. Dihydrofolate + NAD+ <=> Folate + NADH + H+ (R02235, EC 1.5.1.3). Catalysed by dihydrofolate reductase: folA.
- Folate => Tetrahydrofolate. Tetrahydrofolate + 2 NAD+ <=> Folate + 2 NADH + 2 H+ (R00937, EC 1.5.1.3). Catalysed by dihydrofolate reductase: folA.
- Tetrahydrofolate <=> THF-L-glutamate. ATP + Tetrahydrofolate + L-Glutamate <=> ADP + Orthophosphate + THF-L-glutamate (R00942, EC 6.3.2.17). Catalysed by dihydrofolate synthase / folylpolyglutamate synthase: folC.
- Folate => Tetrahydrofolate. Tetrahydrofolate + 2 NADP+ <=> Folate + 2 NADPH + 2 H+ (R00940, EC 1.5.1.3). Catalysed by dihydrofolate reductase: folA.
- Dihydrofolate <=> Folate. Dihydrofolate + NADP+ <=> Folate + NADPH + H+ (R02236, EC 1.5.1.3). Catalysed by dihydrofolate reductase: folA.
- Thiamine => 5-(2-Hydroxyethyl)-4-methylthiazole + 4-Amino-5-hydroxymethyl-2-methylpyrimidine. Thiamine + H2O <=> 4-Amino-5-hydroxymethyl-2-methylpyrimidine + 5-(2-Hydroxyethyl)-4-methylthiazole + H+ (R02133, EC 3.5.99.2). Catalysed by thiaminase (transcriptional activator TenA): wHa_00570.
- Enzyme N6-(dihydrolipoyl)lysine <=> Enzyme N6-(lipoyl)lysine. Enzyme N6-(dihydrolipoyl)lysine + NAD+ <=> Enzyme N6-(lipoyl)lysine + NADH + H+ (R07618, EC 1.8.1.4). Catalysed by dihydrolipoyl dehydrogenase: lpdA1 (wHa_05270), lpdA2 (wHa_06370).
- L-Methionine => S-Adenosyl-L-methionine. Orthophosphate + Diphosphate + S-Adenosyl-L-methionine <=> ATP + L-Methionine + H2O (R00177, EC 2.5.1.6). Catalysed by S-adenosylmethionine synthetase: wHa_00560.
- L-Cysteine => [Enzyme]-S-sulfanylcysteine. [Enzyme]-cysteine + L-Cysteine <=> [Enzyme]-S-sulfanylcysteine + L-Alanine (R07460, EC 2.8.1.7). Catalysed by cysteine desulfurase: wHa_05950, iscS (wHa_08310).
- 7,8-Dihydrobiopterin => Tetrahydrobiopterin. Tetrahydrobiopterin + NADP+ <=> 7,8-Dihydrobiopterin + NADPH + H+ (R11765, EC 1.5.1.3). Catalysed by dihydrofolate reductase: folA.
- THF-polyglutamate <=> THF-polyglutamate. ATP + THF-polyglutamate(n) + L-Glutamate <=> ADP + Orthophosphate + THF-polyglutamate(n+1) (R04241, EC 6.3.2.17). Catalysed by dihydrofolate synthase / folylpolyglutamate synthase: folC.

## Modules complete in this genome
- Adenine ribonucleotide biosynthesis, IMP => ADP,ATP (M00049)
- Pyrimidine ribonucleotide biosynthesis, UMP => UDP/UTP,CDP/CTP (M00052)
- Glutathione biosynthesis, glutamate => glutathione (M00118)
- Lipoic acid biosynthesis, plants and bacteria, octanoyl-ACP => dihydrolipoyl-E2/H (M00881)
